Reactions with no subsystem in Lentilactobacillus buchneri NRRL B-30929 (part 1 of 2)
Subsystem of Lactobacillus buchneri NRRL B-30929 (Tjmoutinho/Lactobacillus), a genome-scale metabolic model of Lentilactobacillus buchneri NRRL B-30929. It holds 282 reactions and 210 genes.

- H2O + N-Acyl-L-aspartate ⇌ L-Aspartate + Carboxylic acid in the cytosol. N-Acyl-L-aspartate amidohydrolase (EC 3.5.1.15), encoded by 511437_._3_._peg_._1370.
- H2O + gly-asp-L ⇌ Glycine + L-Aspartate in the cytosol. aminopeptidase (EC 3.4.13.18), encoded by 511437_._3_._peg_._2119.
- H2O + Gly-Phe ⇌ Glycine + L-Phenylalanine in the cytosol. Gly-Phe aminopeptidase (EC 3.4.11.2), encoded by 511437_._3_._peg_._2119.
- H2O + L-alanylglycine ⇌ Glycine + L-Alanine in the cytosol. aminopeptidase (EC 3.4.13.18), encoded by 511437_._3_._peg_._2119.
- H2O + Gly-Tyr ⇌ Glycine + L-Tyrosine in the cytosol. Gly-Try aminopeptidase (EC 3.4.11.2), encoded by 511437_._3_._peg_._2119.
- H2O + Gly-Gln ⇌ Glycine + L-Glutamine in the cytosol. aminopeptidase (EC 3.4.13.18), encoded by 511437_._3_._peg_._2119.
- H2O + Gly-Cys ⇌ Glycine + L-Cysteine in the cytosol. Gly-Cys aminopeptidase (EC 3.4.11.2), encoded by 511437_._3_._peg_._2119.
- H2O + gly-glu-L ⇌ L-Glutamate + Glycine in the cytosol. methionyl aminopeptidase, encoded by 511437_._3_._peg_._2119.
- ATP + L-Glutamate + 10-Formyltetrahydrofolate → ADP + Phosphate + H+ + 10-Formyl-THF-L-glutamate in the cytosol. 10-Formyltetrahydrofolate:L-glutamate ligase (ADP-forming) (EC 6.3.2.12, 6.3.2.17), encoded by (511437_._3_._peg_._1186 or 511437_._3_._peg_._990) and (511437_._3_._peg_._1186 or 511437_._3_._peg_._990).
- H2O + ala-L-glu-L ⇌ L-Glutamate + L-Alanine in the cytosol. methionyl aminopeptidase, encoded by 511437_._3_._peg_._2119.
- 2-Oxoglutarate + 4-Hydroxy-L-glutamate ⇌ L-Glutamate + 4-Hydroxy-2-oxoglutarate in the cytosol. 4-Hydroxy-L-glutamate:2-oxoglutarate aminotransferase (EC 2.6.1.23), encoded by 511437_._3_._peg_._1162 or 511437_._3_._peg_._2077 or 511437_._3_._peg_._234 or 511437_._3_._peg_._399 or 511437_._3_._peg_._720.
- ATP + L-Glutamate + H+ ⇌ ADP + L-Glutamyl 1-phosphate in the cytosol. ATP:L-glutamate 1-phosphotransferase (EC 2.7.2.13), encoded by 511437_._3_._peg_._1409.
- 41.2914 ATP + 0.00793966 NAD + 0.00793966 NADP + 0.00793966 CoA + 0.00793966 FAD + 0.00793966 Pyridoxal phosphate + 0.00793966 S-Adenosyl-L-methionine + 0.261005 L-Glutamate + 0.00793966 Heme + 0.00793966 Mn2+ + 0.409331 Glycine + 0.00793966 Zn2+ + 0.267561 L-Alanine + 0.0424026 GTP + 0.323695 L-Lysine + 0.148326 L-Aspartate + 0.00793966 GSH + 0.00793966 Sulfate + 0.193398 L-Arginine + 0.0261242 CTP + 0.261005 L-Glutamine + 0.216753 L-Serine + 0.00793966 TPP + 0.00793966 Cu2+ + 0.113498 L-Methionine + 0.0282247 UTP + 0.00793966 Ca2+ + 0.0544956 L-Tryptophan + 0.176189 L-Phenylalanine + 41.257 H+ + 0.11104 L-Tyrosine + 0.056954 L-Cysteine + 0.00793966 Tetrahydrofolate + 0.00793966 Cl- + 0.34746 L-Leucine + 0.0149882 dATP + 0.00793966 Putrescine + 0.0819482 L-Histidine + 0.161028 L-Proline + 0.148326 L-Asparagine + 0.00793966 Co2+ + 0.307716 L-Valine + 0.186842 L-Threonine + 0.00793966 Calomide + 0.00793966 10-Formyltetrahydrofolate + 0.00793966 K+ + 0.00793966 Riboflavin + 0.0118868 dGTP + 0.00793966 Mg + 0.00793966 Spermidine + 0.270429 L-Isoleucine + 0.00793966 5-Methyltetrahydrofolate + 0.0118868 dCTP + 0.0149882 TTP + 0.00793966 Siroheme + 0.00180606 Bactoprenyl diphosphate + 0.00793966 Fe2+ + 0.00793966 fe3 + 0.00180606 tcam + 0.00793966 ACP + 0.00793966 2-Demethylmenaquinone 8 + 0.00793966 Menaquinone 8 + 0.00858713 phosphatidylethanolamine dioctadecanoyl + 0.00858713 Phosphatidylglycerol dioctadecanoyl + 0.00793966 Ubiquinone-8 + 0.00180606 Peptidoglycan polymer (n subunits) + 0.00180606 glycerol teichoic acid (n=45), linked, unsubstituted + 0.00180606 glycerol teichoic acid (n=45), linked, D-ala substituted + 0.00180606 glycerol teichoic acid (n=45), linked, glucose substituted + 0.00858713 Diisoheptadecanoylphosphatidylethanolamine + 0.00858713 Dianteisoheptadecanoylphosphatidylethanolamine + 0.00858713 Diisoheptadecanoylphosphatidylglycerol + 0.00858713 Dianteisoheptadecanoylphosphatidylglycerol + 0.00180606 Stearoyllipoteichoic acid (n=24), linked, unsubstituted + 0.00180606 Isoheptadecanoyllipoteichoic acid (n=24), linked, unsubstituted + 0.00180606 Anteisoheptadecanoyllipoteichoic acid (n=24), linked, unsubstituted + 0.00180606 Stearoyllipoteichoic acid (n=24), linked, glucose substituted + 0.00180606 Isoheptadecanoyllipoteichoic acid (n=24), linked, glucose substituted + 0.00180606 Anteisoheptadecanoyllipoteichoic acid (n=24), linked, glucose substituted + 0.00180606 Stearoyllipoteichoic acid (n=24), linked, N-acetyl-D-glucosamine + 0.00180606 Isoheptadecanoyllipoteichoic acid (n=24), linked, N-acetyl-D-glucosamine + 0.00180606 Anteisoheptadecanoyllipoteichoic acid (n=24), linked, N-acetyl-D-glucosamine + 0.00180606 Stearoyllipoteichoic acid (n=24), linked, D-alanine substituted + 0.00180606 Isoheptadecanoyllipoteichoic acid (n=24), linked, D-alanine substituted + 0.00180606 Anteisoheptadecanoyllipoteichoic acid (n=24), linked, D-alanine substituted + 0.00858713 Stearoylcardiolipin (B. subtilis) + 0.00858713 Isoheptadecanoylcardiolipin (B. subtilis) + 0.00858713 Anteisoheptadecanoylcardiolipin (B. subtilis) + Protein biosynthesis + DNA replication + RNA transcription → 45.354 H2O + 41.257 ADP + 41.2491 Phosphate + 0.184896 PPi + 0.00793966 Dimethylbenzimidazole + 0.00793966 Cobinamide + Biomass + 0.00793966 apo-ACP + 0.00722423 Peptidoglycan polymer (n-1 subunits) in the cytosol. GramPositiveBiomass auto biomass, no gene assigned.
- Prenol-45n teichoic acid-glucose substituted + Peptidoglycan polymer (n-1 subunits) ⇌ H+ + Undecaprenylphosphate + glycerol teichoic acid (n=45), linked, glucose substituted in the cytosol. Teichoic acid (glucose substituted) export (EC 3.6.3.40), encoded by 511437_._3_._peg_._1100 and 511437_._3_._peg_._1383.
- Prenol-45n teichoic acid + Peptidoglycan polymer (n-1 subunits) ⇌ H+ + Undecaprenylphosphate + glycerol teichoic acid (n=45), linked, unsubstituted in the cytosol. Teichoic acid (unsubstituted) export (EC 3.6.3.40), encoded by 511437_._3_._peg_._1100 and 511437_._3_._peg_._1383.
- Prenol-45n teichoic acid-alanine substituted + Peptidoglycan polymer (n-1 subunits) ⇌ H+ + Undecaprenylphosphate + glycerol teichoic acid (n=45), linked, D-ala substituted in the cytosol. Teichoic acid (D-alanine substituted) export (EC 3.6.3.40), encoded by 511437_._3_._peg_._1100 and 511437_._3_._peg_._1383.
- Undecaprenyl-diphospho-N-acetylmuramoyl--N-acetylglucosamine-L-ala-D-glu-meso-2-6-diaminopimeloyl-D-ala-D-ala + Peptidoglycan polymer (n-1 subunits) ⇌ Bactoprenyl diphosphate + Peptidoglycan polymer (n subunits) in the cytosol. Peptidoglycan subunit synthesis, encoded by 511437_._3_._peg_._1165 or 511437_._3_._peg_._1324.
- H2O + ala-L-Thr-L ⇌ L-Alanine + L-Threonine in the cytosol. methionyl aminopeptidase, encoded by 511437_._3_._peg_._2119.
- H2O + Ala-Gln ⇌ L-Alanine + L-Glutamine in the cytosol. aminopeptidase (EC 3.4.13.18), encoded by 511437_._3_._peg_._2119.
- H2O + ala-L-asp-L ⇌ L-Alanine + L-Aspartate in the cytosol. aminopeptidase (EC 3.4.13.18), encoded by 511437_._3_._peg_._2119.
- H2O + Ala-His ⇌ L-Alanine + L-Histidine in the cytosol. aminopeptidase (EC 3.4.13.18), encoded by 511437_._3_._peg_._2119.
- H2O + H+ + met-L-ala-L ⇌ L-Alanine + L-Methionine in the cytosol. methionyl aminopeptidase, encoded by 511437_._3_._peg_._2119.
- H2O + Gly-Met ⇌ Glycine + L-Methionine in the cytosol. aminopeptidase (EC 3.4.13.18), encoded by 511437_._3_._peg_._2119.
- H2O + Gly-Leu ⇌ Glycine + L-Leucine in the cytosol. Gly-Leu aminopeptidase (EC 3.4.11.2), encoded by 511437_._3_._peg_._2119.
- H2O + Glycodeoxycholate ⇌ Glycine + Deoxycholate in the cytosol. Glycodeoxycholate amidohydrolase (EC 3.5.1.24), encoded by 511437_._3_._peg_._1095 or 511437_._3_._peg_._1782 or 511437_._3_._peg_._888.
- H2O + gly-asn-L ⇌ Glycine + L-Asparagine in the cytosol. methionyl aminopeptidase, encoded by 511437_._3_._peg_._2119.
- H2O + Taurodeoxycholate ⇌ Taurine + Deoxycholate in the cytosol. Taurodeoxycholate amidohydrolase (EC 3.5.1.24), encoded by 511437_._3_._peg_._1095 or 511437_._3_._peg_._1782 or 511437_._3_._peg_._888.
- H2O + 2 NAD + L-Histidinol ⇌ 2 NADH + 3 H+ + L-Histidine in the cytosol. L-Histidinol:NAD+ oxidoreductase (EC 1.1.1.23), encoded by 511437_._3_._peg_._733.
- ATP + L-Tyrosine + L-Cysteine + 1-deoxy-D-xylulose5-phosphate → H2O + CO2 + PPi + AMP + L-Alanine + 2 H+ + 4-Methyl-5--2-phosphoethyl-thiazole + 4-Hydroxy-benzylalcohol in the cytosol. thiazole phosphate synthesis, encoded by 511437_._3_._peg_._790.
- Succinate + H+ + Cystathionine ⇌ L-Cysteine + O-Succinyl-L-homoserine in the cytosol. O-Succinyl-L-homoserine succinate-lyase (adding cysteine) (EC 2.5.1.48), encoded by 511437_._3_._peg_._739.
- H2O + O-Acylcarnitine ⇌ Carboxylic acid + H+ + Carnitine in the cytosol. O-Acylcarnitine acylhydrolase (EC 3.1.1.28), encoded by 511437_._3_._peg_._2089.
- H2O + Amide ⇌ NH3 + Carboxylic acid in the cytosol. rxn07056 (EC 3.5.1.1, 3.5.1.12, 3.5.1.19), encoded by 511437_._3_._peg_._290.
- 24 CDPglycerol + Diglucosyl-1,2 diisohexadecanoylglycerol ⇌ 24 CMP + 24 H+ + Isohexadecanoyllipoteichoic acid (n=24), linked, unsubstituted in the cytosol. isohexadecanoyl-lipoteichoic acid synthesis (n=24), linked, unsubstituted (EC 2.7.8.12), encoded by 511437_._3_._peg_._1101.
- 24 ATP + 24 D-Alanine + Isohexadecanoyllipoteichoic acid (n=24), linked, unsubstituted → 24 PPi + 24 AMP + 48 H+ + Isohexadecanoyllipoteichoic acid (n=24), linked, D-alanine substituted in the cytosol. isohexadecanoyl-lipoteichoic acid synthesis (n=24), unlinked, D-alanine substituted, encoded by 511437_._3_._peg_._152.
- NAD + (S,S)-2,3-Butanediol ⇌ NADH + H+ + (S)-Acetoin in the cytosol. (S,S)-Butane-2,3-diol:NAD+ oxidoreductase, encoded by 511437_._3_._peg_._138.
- CoA + Myristoyl-ACP ⇌ Myristoyl-CoA + ACP in the cytosol. [Acyl-carrier-protein] acetyltransferase, encoded by 511437_._3_._peg_._1759.
- CoA + H+ + Octodecanoyl-ACP ⇌ strcoa + ACP in the cytosol. stearyl-ACP:[acyl-carrier-protein] transferase (EC 2.3.1.3), encoded by 511437_._3_._peg_._1759.
- CoA + 2 H+ + 13-methyl-tetra-decanoyl-ACP ⇌ fa3coa + ACP in the cytosol. 13-methyl-tetra-decanoyl-ACP:[acyl-carrier-protein] transferase (EC 2.3.1.0), encoded by 511437_._3_._peg_._1759.
- 2-Methylbutyryl-CoA + ACP ⇌ CoA + H+ + 2-methylbutyryl-ACP in the cytosol. 2-methylbutanoyl-CoA:[acyl-carrier-protein] transferase (EC 2.3.1.0), encoded by 511437_._3_._peg_._1759.
- Malonyl-acyl-carrierprotein- + 2-methylbutyryl-ACP → CO2 + ACP + 4-methyl-3-oxo-hexanoyl-ACP in the cytosol. 4-methyl-3-oxo-hexanoyl-ACP:malonyl-[acyl-carrier-protein] C-acyltransferase (decarboxylating) (EC 2.3.1.0), encoded by 511437_._3_._peg_._1757 and 511437_._3_._peg_._1761.
- Isobutyryl-CoA + ACP ⇌ CoA + H+ + isobutyryl-ACP in the cytosol. 2-methylpropionyl-CoA:[acyl-carrier-protein] transferase (EC 2.3.1.0), encoded by 511437_._3_._peg_._1759.
- Malonyl-acyl-carrierprotein- + isobutyryl-ACP → CO2 + ACP + 4-methyl-3-oxo-pentanoyl-ACP in the cytosol. 2-methylpropionyl-ACP:malonyl-[acyl-carrier-protein] C-acyltransferase (decarboxylating) (EC 2.3.1.0), encoded by 511437_._3_._peg_._1757 and 511437_._3_._peg_._1761.
- CoA + 2 H+ + 14-methyl-hexa-decanoyl-ACP ⇌ fa12coa + ACP in the cytosol. 14-methyl-hexa-decanoyl-ACP:[acyl-carrier-protein] transferase (EC 2.3.1.0), encoded by 511437_._3_._peg_._1759.
- Glycerol-3-phosphate + fa12coa → CoA + 1-anteisoheptadecanoyl-sn-glycerol 3-phosphate in the cytosol. anteisoheptadecanoyl-glycerol-3-phosphate O-acyltransferase (EC 2.3.1.15), no gene assigned.
- fa12coa + 1-anteisoheptadecanoyl-sn-glycerol 3-phosphate → CoA + H+ + 1,2-dianteisoheptadecanoyl-sn-glycerol 3-phosphate in the cytosol. anteisoheptadecanoyl-1-acylglycerol-3-phosphate O-acyltransferase (EC 2.3.1.51), no gene assigned.
- ATP + 1,2-Dianteisoheptadecanoyl-sn-glycerol ⇌ ADP + 1,2-dianteisoheptadecanoyl-sn-glycerol 3-phosphate in the cytosol. anteisoheptadecanoyl-Diacylglycerol kinase (EC 2.7.1.107), encoded by 511437_._3_._peg_._1107.
- CTP + 1,2-dianteisoheptadecanoyl-sn-glycerol 3-phosphate ⇌ PPi + H+ + CDP-1,2-dianteisoheptadecanoylglycerol in the cytosol. anteisoheptadecanoyl-phosphatidate cytidylyltransferase (EC 2.7.7.41), encoded by 511437_._3_._peg_._1070.
- Glycerol-3-phosphate + CDP-1,2-dianteisoheptadecanoylglycerol ⇌ CMP + Dianteisoheptadecanoylphosphatidylglycerophosphate in the cytosol. anteisoheptadecanoyl-CDPdiacylglycerol:sn-glycerol-3-phosphate 3-phosphatidyltransferase (EC 2.7.8.5), encoded by 511437_._3_._peg_._1002.
- H2O + Dianteisoheptadecanoylphosphatidylglycerophosphate → Phosphate + H+ + Dianteisoheptadecanoylphosphatidylglycerol in the cytosol. anteisoheptadecanoyl-Phosphatidylglycerophosphate phosphohydrolase (EC 3.1.3.27), no gene assigned.
- 2 Dianteisoheptadecanoylphosphatidylglycerol → Glycerol + Anteisoheptadecanoylcardiolipin (B. subtilis) in the cytosol. anteisoheptadecanoyl-cardiolipin synthase, no gene assigned.
- H2O + Glycerophosphoglycerol ⇌ H+ + Glycerol-3-phosphate + Glycerol in the cytosol. Glycerophosphodiester phosphodiesterase (Glycerophosphoglycerol) (EC 3.1.4.46), encoded by 511437_._3_._peg_._1254 or 511437_._3_._peg_._186 or 511437_._3_._peg_._194 or 511437_._3_._peg_._2346.
- Glycerol-3-phosphate + CDP-1,2-diisopentadecanoylglycerol ⇌ CMP + Diisopentadecanoylphosphatidylglycerophosphate in the cytosol. isopentadecanoyl-CDPdiacylglycerol:sn-glycerol-3-phosphate 3-phosphatidyltransferase (EC 2.7.8.5), encoded by 511437_._3_._peg_._1002.
- Glycerol-3-phosphate + CDP-1,2-dianteisopentadecanoylglycerol ⇌ CMP + Dianteisopentadecanoylphosphatidylglycerophosphate in the cytosol. anteisopentadecanoyl-CDPdiacylglycerol:sn-glycerol-3-phosphate 3-phosphatidyltransferase (EC 2.7.8.5), encoded by 511437_._3_._peg_._1002.
- Glycerol-3-phosphate + CDP-1,2-dihexadecanoylglycerol ⇌ CMP + Phosphatidylglycerophosphate dihexadecanoyl in the cytosol. Phosphatidylglycerol synthase (n-C16:0) (EC 2.7.8.5), encoded by 511437_._3_._peg_._1002.
- Glycerol-3-phosphate + CDP-1,2-dioctadec-11-enoylglycerol ⇌ CMP + Phosphatidylglycerophosphate dioctadec-11-enoyl in the cytosol. Phosphatidylglycerol synthase (n-C18:1) (EC 2.7.8.5), encoded by 511437_._3_._peg_._1002.
- Glycerol-3-phosphate + CDP-1,2-diisohexadecanoylglycerol ⇌ CMP + Diisohexadecanoylphosphatidylglycerophosphate in the cytosol. isohexadecanoyl-CDPdiacylglycerol:sn-glycerol-3-phosphate 3-phosphatidyltransferase (EC 2.7.8.5), encoded by 511437_._3_._peg_._1002.
- Glycerol-3-phosphate + CDP-1,2-dioctadecanoylglycerol ⇌ CMP + Phosphatidylglycerophosphate dioctadecanoyl in the cytosol. Phosphatidylglycerol synthase (n-C18:0) (EC 2.7.8.5), encoded by 511437_._3_._peg_._1002.
- Glycerol-3-phosphate + CDP-1,2-ditetradec-7-enoylglycerol ⇌ CMP + Phosphatidylglycerophosphate ditetradec-7-enoyl in the cytosol. Phosphatidylglycerol synthase (n-C14:1) (EC 2.7.8.5), encoded by 511437_._3_._peg_._1002.
- Glycerol-3-phosphate + CDP-1,2-ditetradecanoylglycerol ⇌ CMP + Phosphatidylglycerophosphate ditetradecanoyl in the cytosol. Phosphatidylglycerol synthase (n-C14:0) (EC 2.7.8.5), encoded by 511437_._3_._peg_._1002.
- Glycerol-3-phosphate + CDP-1,2-diisoheptadecanoylglycerol ⇌ CMP + Diisoheptadecanoylphosphatidylglycerophosphate in the cytosol. isoheptadecanoyl-CDPdiacylglycerol:sn-glycerol-3-phosphate 3-phosphatidyltransferase (EC 2.7.8.5), encoded by 511437_._3_._peg_._1002.
- H2O + Diisoheptadecanoylphosphatidylglycerophosphate → Phosphate + H+ + Diisoheptadecanoylphosphatidylglycerol in the cytosol. isoheptadecanoyl-Phosphatidylglycerophosphate phosphohydrolase (EC 3.1.3.27), no gene assigned.
- 2 Diisoheptadecanoylphosphatidylglycerol → Glycerol + Isoheptadecanoylcardiolipin (B. subtilis) in the cytosol. isoheptadecanoyl-cardiolipin synthase, no gene assigned.
- Glycerol-3-phosphate + CDP-1,2-diisotetradecanoylglycerol ⇌ CMP + Diisotetradecanoylphosphatidylglycerophosphate in the cytosol. isotetradecanoyl-CDPdiacylglycerol:sn-glycerol-3-phosphate 3-phosphatidyltransferase (EC 2.7.8.5), encoded by 511437_._3_._peg_._1002.
- Glycerol-3-phosphate + CDP-1,2-didodecanoylglycerol ⇌ CMP + Phosphatidylglycerophosphate didodecanoyl in the cytosol. Phosphatidylglycerol synthase (n-C12:0) (EC 2.7.8.5), encoded by 511437_._3_._peg_._1002.
- Glycerol-3-phosphate + CDP-1,2-dihexadec-9-enoylglycerol ⇌ CMP + Phosphatidylglycerophosphate dihexadec-9-enoyl in the cytosol. Phosphatidylglycerol synthase (n-C16:1) (EC 2.7.8.5), encoded by 511437_._3_._peg_._1002.
- 2 H+ + Glycerol-3-phosphate + ocdca → H2O + 2-octadecanoyl-sn-glycerol 3-phosphate in the cytosol. Lysophospholipase L2 (2-acylglycerophosphotidate, n-C18:0) (EC 3.1.1.5), no gene assigned.
- H+ + ocdca + 2-octadecanoyl-sn-glycerol 3-phosphate → H2O + 1,2-dioctadecanoyl-sn-glycerol 3-phosphate in the cytosol. Phospholipase A1 (phosphatidate, n-C18:0) (periplasm) (EC 3.1.1.32), no gene assigned.
- CTP + 1,2-dioctadecanoyl-sn-glycerol 3-phosphate ⇌ PPi + H+ + CDP-1,2-dioctadecanoylglycerol in the cytosol. CDP-diacylglycerol synthetase (n-C18:0) (EC 2.7.7.41), encoded by 511437_._3_._peg_._1070.
- ATP + 1,2-Diacyl-sn-glycerol dioctadecanoyl ⇌ ADP + 1,2-dioctadecanoyl-sn-glycerol 3-phosphate in the cytosol. diacylglycerol kinase (n-C18:0) (EC 2.7.1.107), encoded by 511437_._3_._peg_._1107.
- Glycerol-3-phosphate + fa11coa → CoA + 1-isoheptadecanoyl-sn-glycerol 3-phosphate in the cytosol. isoheptadecanoyl-glycerol-3-phosphate O-acyltransferase (EC 2.3.1.15), no gene assigned.
- fa11coa + 1-isoheptadecanoyl-sn-glycerol 3-phosphate → CoA + H+ + 1,2-diisoheptadecanoyl-sn-glycerol 3-phosphate in the cytosol. isoheptadecanoyl-1-acylglycerol-3-phosphate O-acyltransferase (EC 2.3.1.51), no gene assigned.
- ATP + 1,2-Diisoheptadecanoyl-sn-glycerol ⇌ ADP + 1,2-diisoheptadecanoyl-sn-glycerol 3-phosphate in the cytosol. isoheptadecanoyl-Diacylglycerol kinase (EC 2.7.1.107), encoded by 511437_._3_._peg_._1107.
- CTP + 1,2-diisoheptadecanoyl-sn-glycerol 3-phosphate ⇌ PPi + H+ + CDP-1,2-diisoheptadecanoylglycerol in the cytosol. isoheptadecanoyl-phosphatidate cytidylyltransferase (EC 2.7.7.41), encoded by 511437_._3_._peg_._1070.
- L-Serine + CDP-1,2-diisoheptadecanoylglycerol → CMP + 2 H+ + Diisoheptadecanoylphosphatidylserine in the cytosol. isoheptadecanoyl-CDPdiacylglycerol-serine O-phosphatidyltransferase (EC 2.7.8.8), no gene assigned.
- 2 H+ + Diisoheptadecanoylphosphatidylserine → CO2 + Diisoheptadecanoylphosphatidylethanolamine in the cytosol. isoheptadecanoyl-phosphatidylserine decarboxylase (EC 4.1.1.65), no gene assigned.
- L-Serine + CDP-1,2-dianteisoheptadecanoylglycerol → CMP + 2 H+ + Dianteisoheptadecanoylphosphatidylserine in the cytosol. anteisoheptadecanoyl-CDPdiacylglycerol-serine O-phosphatidyltransferase (EC 2.7.8.8), no gene assigned.
- 2 H+ + Dianteisoheptadecanoylphosphatidylserine → CO2 + Dianteisoheptadecanoylphosphatidylethanolamine in the cytosol. anteisoheptadecanoyl-phosphatidylserine decarboxylase (EC 4.1.1.65), no gene assigned.
- CoA + 2 H+ + 12-methyl-tetra-decanoyl-ACP ⇌ fa4coa + ACP in the cytosol. 12-methyl-tetra-decanoyl-ACP:[acyl-carrier-protein] transferase (EC 2.3.1.0), encoded by 511437_._3_._peg_._1759.
- CoA + 2 H+ + 12-methyl-tridecanoyl-ACP ⇌ fa1coa + ACP in the cytosol. 12-methyl-tridecanoyl-ACP:[acyl-carrier-protein] transferase (EC 2.3.1.0), encoded by 511437_._3_._peg_._1759.
- CoA + 2 H+ + 15-methyl-hexa-decanoyl-ACP ⇌ fa11coa + ACP in the cytosol. 15-methyl-hexa-decanoyl-ACP:[acyl-carrier-protein] transferase (EC 2.3.1.0), encoded by 511437_._3_._peg_._1759.
- CoA + 2 H+ + 14-methyl-pentadecanoyl-ACP ⇌ fa6coa + ACP in the cytosol. 14-methyl-pentadecanoyl-ACP:[acyl-carrier-protein] transferase (EC 2.3.1.0), encoded by 511437_._3_._peg_._1759.
- Isovaleryl-CoA + ACP ⇌ CoA + H+ + isovaleryl-ACP in the cytosol. 3-methylbutanoyl-CoA:[acyl-carrier-protein] transferase (EC 2.3.1.0), encoded by 511437_._3_._peg_._1759.
- Malonyl-acyl-carrierprotein- + isovaleryl-ACP → CO2 + ACP + 5-methyl-3-oxo-hexanoyl-ACP in the cytosol. 3-methylbutanoyl-ACP:malonyl-[acyl-carrier-protein] C-acyltransferase (decarboxylating) (EC 2.3.1.0), encoded by 511437_._3_._peg_._1757 and 511437_._3_._peg_._1761.
- NADPH + H+ + 5-methyl-3-oxo-hexanoyl-ACP → NADP + 5-methyl-3-hydroxy-hexanoyl-ACP in the cytosol. 5-methyl-3-oxo-hexanoyl-ACP:NADP+ oxidoreductase (EC 1.1.1.0), no gene assigned.
- 5-methyl-3-hydroxy-hexanoyl-ACP → H2O + 5-methyl-trans-hex-2-enoyl-ACP in the cytosol. 5-methyl-3-hydroxy-hexanoyl-ACP hydro-lyase (EC 4.2.1.0), no gene assigned.
- NADH + H+ + 5-methyl-trans-hex-2-enoyl-ACP → NAD + 5-methyl-hexanoyl-ACP in the cytosol. 5-methyl-trans-hex-2-enoyl-ACP:NAD+ oxidoreductase (A-specific) (EC 1.3.1.0), encoded by 511437_._3_._peg_._1751.
- Malonyl-acyl-carrierprotein- + 5-methyl-hexanoyl-ACP → CO2 + ACP + 7-methyl-3-oxo-octanoyl-ACP in the cytosol. 5-methyl-hexanoyl-ACP:malonyl-[acyl-carrier-protein] C-acyltransferase (decarboxylating) (EC 2.3.1.0), encoded by 511437_._3_._peg_._1757 and 511437_._3_._peg_._1761.
- NADPH + H+ + 7-methyl-3-oxo-octanoyl-ACP → NADP + 7-methyl-3-hydroxy-octanoyl-ACP in the cytosol. 7-methyl-3-oxo-octanoyl-ACP:NADP+ oxidoreductase (EC 1.1.1.0), no gene assigned.
- 7-methyl-3-hydroxy-octanoyl-ACP → H2O + 7-methyl-trans-oct-2-enoyl-ACP in the cytosol. 7-methyl-3-hydroxy-octanoyl-ACP hydro-lyase (EC 4.2.1.0), no gene assigned.
- NADH + H+ + 7-methyl-trans-oct-2-enoyl-ACP → NAD + 7-methyl-octanoyl-ACP in the cytosol. 7-methyl-trans-oct-2-enoyl-ACP:NAD+ oxidoreductase (A-specific) (EC 1.3.1.0), encoded by 511437_._3_._peg_._1751.
- Malonyl-acyl-carrierprotein- + 7-methyl-octanoyl-ACP → CO2 + ACP + 9-methyl-3-oxo-decanoyl-ACP in the cytosol. 7-methyl-octanoyl-ACP:malonyl-[acyl-carrier-protein] C-acyltransferase (decarboxylating) (EC 2.3.1.0), encoded by 511437_._3_._peg_._1757 and 511437_._3_._peg_._1761.
- NADPH + H+ + 9-methyl-3-oxo-decanoyl-ACP → NADP + 9-methyl-3-hydroxy-decanoyl-ACP in the cytosol. 9-methyl-3-oxo-decanoyl-ACP:NADP+ oxidoreductase (EC 1.1.1.0), no gene assigned.
- 9-methyl-3-hydroxy-decanoyl-ACP → H2O + 9-methyl-trans-dec-2-enoyl-ACP in the cytosol. 9-methyl-3-hydroxy-decanoyl-ACP hydro-lyase (EC 4.2.1.0), no gene assigned.
- NADH + H+ + 9-methyl-trans-dec-2-enoyl-ACP → NAD + 9-methyl-decanoyl-ACP in the cytosol. 9-methyl-trans-dec-2-enoyl-ACP:NAD+ oxidoreductase (A-specific) (EC 1.3.1.0), encoded by 511437_._3_._peg_._1751.
- Malonyl-acyl-carrierprotein- + 9-methyl-decanoyl-ACP → CO2 + ACP + 11-methyl-3-oxo-dodecanoyl-ACP in the cytosol. 9-methyl-decanoyl-ACP:malonyl-[acyl-carrier-protein] C-acyltransferase (decarboxylating) (EC 2.3.1.0), encoded by 511437_._3_._peg_._1757 and 511437_._3_._peg_._1761.
- NADPH + H+ + 11-methyl-3-oxo-dodecanoyl-ACP → NADP + 11-methyl-3-hydroxy-dodecanoyl-ACP in the cytosol. 11-methyl-3-oxo-dodecanoyl-ACP:NADP+ oxidoreductase (EC 1.1.1.0), no gene assigned.
- 11-methyl-3-hydroxy-dodecanoyl-ACP → H2O + 11-methyl-trans-dodec-2-enoyl-ACP in the cytosol. 11-methyl-3-hydroxy-dodecanoyl-ACP hydro-lyase (EC 4.2.1.0), no gene assigned.
- NADH + H+ + 11-methyl-trans-dodec-2-enoyl-ACP → NAD + 11-methyl-dodecanoyl-ACP in the cytosol. 11-methyl-trans-dodec-2-enoyl-ACP:NAD+ oxidoreductase (A-specific) (EC 1.3.1.0), encoded by 511437_._3_._peg_._1751.
- Malonyl-acyl-carrierprotein- + 11-methyl-dodecanoyl-ACP → CO2 + ACP + 13-methyl-3-oxo-tetra-decanoyl-ACP in the cytosol. 11-methyl-dodecanoyl-ACP:malonyl-[acyl-carrier-protein] C-acyltransferase (decarboxylating) (EC 2.3.1.0), encoded by 511437_._3_._peg_._1757 and 511437_._3_._peg_._1761.
- NADPH + H+ + 13-methyl-3-oxo-tetra-decanoyl-ACP → NADP + 13-methyl-3-hydroxy-tetra-decanoyl-ACP in the cytosol. 13-methyl-3-oxo-tetra-decanoyl-ACP:NADP+ oxidoreductase (EC 1.1.1.0), no gene assigned.
- 13-methyl-3-hydroxy-tetra-decanoyl-ACP → H2O + 13-methyl-trans-tetra-dec-2-enoyl-ACP in the cytosol. 13-methyl-3-hydroxy-tetra-decanoyl-ACP hydro-lyase (EC 4.2.1.0), no gene assigned.
- NADH + H+ + 13-methyl-trans-tetra-dec-2-enoyl-ACP → NAD + 13-methyl-tetra-decanoyl-ACP in the cytosol. 13-methyl-trans-tetra-dec-2-enoyl-ACP:NAD+ oxidoreductase (A-specific) (EC 1.3.1.0), encoded by 511437_._3_._peg_._1751.
- Malonyl-acyl-carrierprotein- + 13-methyl-tetra-decanoyl-ACP → CO2 + ACP + 15-methyl-3-oxo-hexa-decanoyl-ACP in the cytosol. 13-methyl-tetra-decanoyl-ACP:malonyl-[acyl-carrier-protein] C-acyltransferase (decarboxylating) (EC 2.3.1.0), encoded by 511437_._3_._peg_._1757 and 511437_._3_._peg_._1761.
- NADPH + H+ + 15-methyl-3-oxo-hexa-decanoyl-ACP → NADP + 15-methyl-3-hydroxy-hexa-decanoyl-ACP in the cytosol. 15-methyl-3-oxo-hexa-decanoyl-ACP:NADP+ oxidoreductase (EC 1.1.1.0), no gene assigned.
- 15-methyl-3-hydroxy-hexa-decanoyl-ACP → H2O + 15-methyl-trans-hexa-dec-2-enoyl-ACP in the cytosol. 15-methyl-3-hydroxy-hexa-decanoyl-ACP hydro-lyase (EC 4.2.1.0), no gene assigned.
- NADH + H+ + 15-methyl-trans-hexa-dec-2-enoyl-ACP → NAD + 15-methyl-hexa-decanoyl-ACP in the cytosol. 15-methyl-trans-hexa-dec-2-enoyl-ACP:NAD+ oxidoreductase (A-specific) (EC 1.3.1.0), encoded by 511437_._3_._peg_._1751.
- NADPH + H+ + 4-methyl-3-oxo-hexanoyl-ACP → NADP + 4-methyl-3-hydroxy-hexanoyl-ACP in the cytosol. 4-methyl-3-oxo-hexanoyl-ACP:NADP+ oxidoreductase (EC 1.1.1.0), no gene assigned.
- 4-methyl-3-hydroxy-hexanoyl-ACP → H2O + 4-methyl-trans-hex-2-enoyl-ACP in the cytosol. 4-methyl-3-hydroxy-hexanoyl-ACP hydro-lyase (EC 4.2.1.0), no gene assigned.
- NADH + H+ + 4-methyl-trans-hex-2-enoyl-ACP → NAD + 4-methyl-hexanoyl-ACP in the cytosol. 4-methyl-trans-hex-2-enoyl-ACP:NAD+ oxidoreductase (A-specific) (EC 1.3.1.0), encoded by 511437_._3_._peg_._1751.
- Malonyl-acyl-carrierprotein- + 4-methyl-hexanoyl-ACP → CO2 + ACP + 6-methyl-3-oxo-octanoyl-ACP in the cytosol. 4-methyl-hexanoyl-ACP:malonyl-[acyl-carrier-protein] C-acyltransferase (decarboxylating) (EC 2.3.1.0), encoded by 511437_._3_._peg_._1757 and 511437_._3_._peg_._1761.
- NADPH + H+ + 6-methyl-3-oxo-octanoyl-ACP → NADP + 6-methyl-3-hydroxy-octanoyl-ACP in the cytosol. 6-methyl-3-oxo-octanoyl-ACP:NADP+ oxidoreductase (EC 1.1.1.0), no gene assigned.
- 6-methyl-3-hydroxy-octanoyl-ACP → H2O + 6-methyl-trans-oct-2-enoyl-ACP in the cytosol. 6-methyl-3-hydroxy-octanoyl-ACP hydro-lyase (EC 4.2.1.0), no gene assigned.
- NADH + H+ + 6-methyl-trans-oct-2-enoyl-ACP → NAD + 6-methyl-octanoyl-ACP in the cytosol. 6-methyl-trans-oct-2-enoyl-ACP:NAD+ oxidoreductase (A-specific) (EC 1.3.1.0), encoded by 511437_._3_._peg_._1751.
- Malonyl-acyl-carrierprotein- + 6-methyl-octanoyl-ACP → CO2 + ACP + 8-methyl-3-oxo-decanoyl-ACP in the cytosol. 6-methyl-octanoyl-ACP:malonyl-[acyl-carrier-protein] C-acyltransferase (decarboxylating) (EC 2.3.1.0), encoded by 511437_._3_._peg_._1757 and 511437_._3_._peg_._1761.
- NADPH + H+ + 8-methyl-3-oxo-decanoyl-ACP → NADP + 8-methyl-3-hydroxy-decanoyl-ACP in the cytosol. 8-methyl-3-oxo-decanoyl-ACP:NADP+ oxidoreductase (EC 1.1.1.0), no gene assigned.
- 8-methyl-3-hydroxy-decanoyl-ACP → H2O + 8-methyl-trans-dec-2-enoyl-ACP in the cytosol. 8-methyl-3-hydroxy-decanoyl-ACP hydro-lyase (EC 4.2.1.0), no gene assigned.
- NADH + H+ + 8-methyl-trans-dec-2-enoyl-ACP → NAD + 8-methyl-decanoyl-ACP in the cytosol. 8-methyl-trans-dec-2-enoyl-ACP:NAD+ oxidoreductase (A-specific) (EC 1.3.1.0), encoded by 511437_._3_._peg_._1751.
- Malonyl-acyl-carrierprotein- + 8-methyl-decanoyl-ACP → CO2 + ACP + 10-methyl-3-oxo-dodecanoyl-ACP in the cytosol. 8-methyl-decanoyl-ACP:malonyl-[acyl-carrier-protein] C-acyltransferase (decarboxylating) (EC 2.3.1.0), encoded by 511437_._3_._peg_._1757 and 511437_._3_._peg_._1761.
- NADPH + H+ + 10-methyl-3-oxo-dodecanoyl-ACP → NADP + 10-methyl-3-hydroxy-dodecanoyl-ACP in the cytosol. 10-methyl-3-oxo-dodecanoyl-ACP:NADP+ oxidoreductase (EC 1.1.1.0), no gene assigned.
- 10-methyl-3-hydroxy-dodecanoyl-ACP → H2O + 10-methyl-trans-dodec-2-enoyl-ACP in the cytosol. 10-methyl-3-hydroxy-dodecanoyl-ACP hydro-lyase (EC 4.2.1.0), no gene assigned.
- NADH + H+ + 10-methyl-trans-dodec-2-enoyl-ACP → NAD + 10-methyl-dodecanoyl-ACP in the cytosol. 10-methyl-trans-dodec-2-enoyl-ACP:NAD+ oxidoreductase (A-specific) (EC 1.3.1.0), encoded by 511437_._3_._peg_._1751.
- Malonyl-acyl-carrierprotein- + 10-methyl-dodecanoyl-ACP → CO2 + ACP + 12-methyl-3-oxo-tetra-decanoyl-ACP in the cytosol. 10-methyl-dodecanoyl-ACP:malonyl-[acyl-carrier-protein] C-acyltransferase (decarboxylating) (EC 2.3.1.0), encoded by 511437_._3_._peg_._1757 and 511437_._3_._peg_._1761.
- NADPH + H+ + 12-methyl-3-oxo-tetra-decanoyl-ACP → NADP + 12-methyl-3-hydroxy-tetra-decanoyl-ACP in the cytosol. 12-methyl-3-oxo-tetra-decanoyl-ACP:NADP+ oxidoreductase (EC 1.1.1.0), no gene assigned.
- 12-methyl-3-hydroxy-tetra-decanoyl-ACP → H2O + 12-methyl-trans-tetra-dec-2-enoyl-ACP in the cytosol. 12-methyl-3-hydroxy-tetra-decanoyl-ACP hydro-lyase (EC 4.2.1.0), no gene assigned.
- NADH + H+ + 12-methyl-trans-tetra-dec-2-enoyl-ACP → NAD + 12-methyl-tetra-decanoyl-ACP in the cytosol. 12-methyl-trans-tetra-dec-2-enoyl-ACP:NAD+ oxidoreductase (A-specific) (EC 1.3.1.0), encoded by 511437_._3_._peg_._1751.
- Malonyl-acyl-carrierprotein- + 12-methyl-tetra-decanoyl-ACP → CO2 + ACP + 14-methyl-3-oxo-hexa-decanoyl-ACP in the cytosol. 12-methyl-tetra-decanoyl-ACP:malonyl-[acyl-carrier-protein] C-acyltransferase (decarboxylating) (EC 2.3.1.0), encoded by 511437_._3_._peg_._1757 and 511437_._3_._peg_._1761.
- NADPH + H+ + 14-methyl-3-oxo-hexa-decanoyl-ACP → NADP + 14-methyl-3-hydroxy-hexa-decanoyl-ACP in the cytosol. 14-methyl-3-oxo-hexa-decanoyl-ACP:NADP+ oxidoreductase (EC 1.1.1.0), no gene assigned.
- 14-methyl-3-hydroxy-hexa-decanoyl-ACP → H2O + 14-methyl-trans-hexa-dec-2-enoyl-ACP in the cytosol. 14-methyl-3-hydroxy-hexa-decanoyl-ACP hydro-lyase (EC 4.2.1.0), no gene assigned.
- NADH + H+ + 14-methyl-trans-hexa-dec-2-enoyl-ACP → NAD + 14-methyl-hexa-decanoyl-ACP in the cytosol. 14-methyl-trans-hexa-dec-2-enoyl-ACP:NAD+ oxidoreductase (A-specific) (EC 1.3.1.0), encoded by 511437_._3_._peg_._1751.
- → DNA replication in the cytosol. DNA replication, encoded by (511437_._3_._peg_._1301 or 511437_._3_._peg_._1529) and (511437_._3_._peg_._1628 or 511437_._3_._peg_._72) and 511437_._3_._peg_._1120 and 511437_._3_._peg_._1126 and 511437_._3_._peg_._1135 and 511437_._3_._peg_._1149 and 511437_._3_._peg_._1197 and 511437_._3_._peg_._1198 and 511437_._3_._peg_._1212 and 511437_._3_._peg_._1227 and 511437_._3_._peg_._1461 and 511437_._3_._peg_._1467 and 511437_._3_._peg_._1779 and 511437_._3_._peg_._63 and 511437_._3_._peg_._64 and 511437_._3_._peg_._67 and 511437_._3_._peg_._68 and 511437_._3_._peg_._836.
- ATP + Guanidinoethyl methyl phosphate ⇌ ADP + H+ + N'-Phosphoguanidinoethyl methyl phosphate in the cytosol. ATP:guanidinoethyyl-methyl-phosphate phosphotransferase (EC 2.7.3.7), encoded by 511437_._3_._peg_._394.
- Succinylbenzoyl-CoA → CoA + 1-4-Dihydroxy-2-naphthoate in the cytosol. O-Succinylbenzoyl-CoA 1,4-dihydroxy-2-naphthoate-lyase (EC 4.1.3.36), encoded by 511437_._3_._peg_._381.
- ATP + H+ + ribose-5-phosphate ⇌ ADP + Ribose 1,5-bisphosphate in the cytosol. ATP:D-ribose-5-phosphate 1-phosphotransferase (EC 2.7.1.18), encoded by 511437_._3_._peg_._945.
- CMP-N-acetylneuraminate + GT1a ⇌ CMP + H+ + GQ1 in the cytosol. rxn03463 (EC 2.4.99.8), encoded by 511437_._3_._peg_._1236.
- Neu5Ac + GT1b ⇌ H2O + GQ1 in the cytosol. Acylneuraminyl hydrolase (EC 3.2.1.18), encoded by 511437_._3_._peg_._2024.
- H2O + LACT ⇌ D-Glucose + Galactose in the cytosol. Lactose galactohydrolase (EC 3.2.1.108, 3.2.1.23), encoded by 511437_._3_._peg_._706 or 511437_._3_._peg_._707.
- H2O + Maltopentaose ⇌ D-Glucose + Maltotetraose in the cytosol. Maltodextrin glucosidase (maltopentaose), encoded by 511437_._3_._peg_._169.
- 2 H+ + 2 Glucose-1-phosphate ⇌ D-Glucose + D-glucose-1,6-biphosphate in the cytosol. D-Glucose-1-phosphate:D-glucose-1-phosphate 6-phosphotransferase (EC 2.7.1.41), encoded by 511437_._3_._peg_._142 or 511437_._3_._peg_._729.
- H2O + Maltohexaose ⇌ D-Glucose + Maltopentaose in the cytosol. Maltodextrin glucosidase (maltohexaose), encoded by 511437_._3_._peg_._169.